SRR9206218.asm1 (Gibbons-Lab/2021_microbiome_course_data): Transport
Organism: an organism or community that the file does not name
153 reactions and 60 genes.
The model file names no subsystems; reactions are grouped by the subsystem or pathway that their identifiers have in BiGG, VMH, KEGG or MetaCyc, so a group may be only a fragment of its pathway.

reaction | equation | compartment | EC | gene rule | PMID
2 Phosphoglycolate transport inout via proton symport | 2-Phosphoglycolate [extracellular space] + H+ [extracellular space] <=> 2-Phosphoglycolate [cytosol] + H+ [cytosol] | several | - | - | -
MNXR68734 | 4-Hydroxy-benzyl alcohol [extracellular space] <=> 4-Hydroxy-benzyl alcohol [cytosol] | several | - | - | -
Trans-4-Hydroxy-L-proline transport (transport mechanism unknown - evidence from biolog data) | Trans 4 Hydroxy L proline [extracellular space] <=> Trans 4 Hydroxy L proline [cytosol] | several | - | - | -
5-Dehydro-D-gluconate transport (transport mechanism unknown - evidence from biolog data) | 5-Dehydro-D-gluconate [extracellular space] <=> 5-Dehydro-D-gluconate [cytosol] | several | - | - | -
N-Acetyl-D-glucosamine transport via PEP:Pyr PTS | N-Acetyl-D-glucosamine [extracellular space] + Phosphoenolpyruvate [cytosol] => N-Acetyl-D-glucosamine 6-phosphate [cytosol] + Pyruvate [cytosol] | several | - | k141_463_19 | -
Dipeptide transport via ABC system ala-gln | Ala-Gln [extracellular space] + ATP [cytosol] + H2O [cytosol] => ADP [cytosol] + Ala-Gln [cytosol] + H+ [cytosol] + Phosphate [cytosol] | several | - | k141_123_21 | -
Dipeptide transport via ABC system ala-gly | L-alanylglycine [extracellular space] + ATP [cytosol] + H2O [cytosol] => ADP [cytosol] + L-alanylglycine [cytosol] + H+ [cytosol] + Phosphate [cytosol] | several | - | k141_123_21 | -
Dipeptide transport via ABC system ala-his | Ala-His [extracellular space] + ATP [cytosol] + H2O [cytosol] => ADP [cytosol] + Ala-His [cytosol] + H+ [cytosol] + Phosphate [cytosol] | several | - | k141_123_21 | -
Dipeptide transport via ABC system ala-leu | Ala-Leu [extracellular space] + ATP [cytosol] + H2O [cytosol] => ADP [cytosol] + Ala-Leu [cytosol] + H+ [cytosol] + Phosphate [cytosol] | several | - | k141_123_21 | -
Dipeptide transport via ABC system ala-thr | Ala-L-Thr-L [extracellular space] + ATP [cytosol] + H2O [cytosol] => ADP [cytosol] + Ala-L-Thr-L [cytosol] + H+ [cytosol] + Phosphate [cytosol] | several | - | k141_123_21 | -
L-alanine transport via ABC system | L-Alanine [extracellular space] + ATP [cytosol] + H2O [cytosol] => ADP [cytosol] + L-Alanine [cytosol] + H+ [cytosol] + Phosphate [cytosol] | several | - | k141_318_2 or k141_463_5 or k141_728_58 | -
L-arabinose transport via proton symport | L-Arabinose [extracellular space] + H+ [extracellular space] => L-Arabinose [cytosol] + H+ [cytosol] | several | - | k141_1321_155 | -
Arginineornithine antiporter | L-Arginine [extracellular space] + L Ornithine [cytosol] <=> L-Arginine [cytosol] + L Ornithine [extracellular space] | several | - | - | -
L asparagine reversible transport via proton symport | L-Asparagine [extracellular space] + H+ [extracellular space] => L-Asparagine [cytosol] + H+ [cytosol] | several | - | k141_609_1 | -
L-aspartate transport via ABC system | L-Aspartate [extracellular space] + ATP [cytosol] + H2O [cytosol] => ADP [cytosol] + L-Aspartate [cytosol] + H+ [cytosol] + Phosphate [cytosol] | several | 3.6.3.21 | k141_318_2 or k141_728_58 | -
L aspartate reversible transport via proton symport | L-Aspartate [extracellular space] + H+ [extracellular space] => L-Aspartate [cytosol] + H+ [cytosol] | several | - | k141_1386_2 or k141_609_1 | -
Biotin ABC transporter | ATP [cytosol] + Biotin [extracellular space] + H2O [cytosol] => ADP [cytosol] + Biotin [cytosol] + H+ [cytosol] + Phosphate [cytosol] | several | - | k141_31_4 | -
Calcium efflux  via ABC system | ATP [cytosol] + Calcium [cytosol] + H2O [cytosol] => ADP [cytosol] + Calcium [extracellular space] + H+ [cytosol] + Phosphate [cytosol] | several | 3.6.3.8 | k141_608_48 | -
Cadmium transport out via ABC system | ATP [cytosol] + Cadmium [cytosol] + H2O [cytosol] => ADP [cytosol] + Cadmium [extracellular space] + H+ [cytosol] + Phosphate [cytosol] | several | 3.6.3.3, 3.6.3.46 | k141_1133_65 or k141_1302_9 | -
Cadminum transport out via antiport | Cadmium [cytosol] + H+ [extracellular space] + Potassium [extracellular space] => Cadmium [extracellular space] + H+ [cytosol] + Potassium [cytosol] | several | - | k141_701_25 | -
Potassium transport via uniport (facilitated diffusion) | Potassium [extracellular space] <=> Potassium [cytosol] | several | - | k141_1254_23 | -
Choline sulfate transport in via ABC system | ATP [cytosol] + Choline sulfate [extracellular space] + H2O [cytosol] => ADP [cytosol] + Choline sulfate [cytosol] + H+ [cytosol] + Phosphate [cytosol] | several | - | k141_716_29 | -
L-carnitine transport via ABC system | ATP [cytosol] + L-Carnitine [extracellular space] + H2O [cytosol] => ADP [cytosol] + L-Carnitine [cytosol] + H+ [cytosol] + Phosphate [cytosol] | several | - | k141_716_29 | -
L-cysteine transport via ABC system | ATP [cytosol] + L-Cysteine [extracellular space] + H2O [cytosol] => ADP [cytosol] + L-Cysteine [cytosol] + H+ [cytosol] + Phosphate [cytosol] | several | 3.6.3.21 | k141_318_2 or k141_728_58 | -
Major Facilitator(MFS) TCDB:2.A.1.14.6 | Chloride [extracellular space] <=> Chloride [cytosol] | several | - | k141_601_34 | -
Dodecanoate transport via proton symport | Dodecanoate (n-C12:0) [periplasm] + H+ [periplasm] => Dodecanoate (n-C12:0) [cytosol] + H+ [cytosol] | several | - | - | -
Dihydroxyacetone transport via facilitated diffusion | Dihydroxyacetone [extracellular space] <=> Dihydroxyacetone [cytosol] | several | - | k141_1302_36 | -
Dipeptide transport via ABC system  ala asp | Ala L asp L [extracellular space] + ATP [cytosol] + H2O [cytosol] => ADP [cytosol] + Ala L asp L [cytosol] + H+ [cytosol] + Phosphate [cytosol] | several | - | k141_123_21 or k141_997_1 | -
Dipeptide transport via ABC system  gly glu | ATP [cytosol] + Gly glu L [extracellular space] + H2O [cytosol] => ADP [cytosol] + Gly glu L [cytosol] + H+ [cytosol] + Phosphate [cytosol] | several | - | k141_123_21 or k141_997_1 | -
Dipeptide transport via ABC system  met ala | ATP [cytosol] + H2O [cytosol] + Met L ala L C8H16N2O3S [extracellular space] => ADP [cytosol] + H+ [cytosol] + Met L ala L C8H16N2O3S [cytosol] + Phosphate [cytosol] | several | - | k141_123_21 or k141_997_1 | -
Dipeptide transport via ABC system  gly asp | ATP [cytosol] + Gly asp L [extracellular space] + H2O [cytosol] => ADP [cytosol] + Gly asp L [cytosol] + H+ [cytosol] + Phosphate [cytosol] | several | - | k141_123_21 or k141_997_1 | -
Dipeptide transport via ABC system  gly pro L | ATP [cytosol] + Gly pro L C7H12N2O3 [extracellular space] + H2O [cytosol] => ADP [cytosol] + Gly pro L C7H12N2O3 [cytosol] + H+ [cytosol] + Phosphate [cytosol] | several | - | k141_123_21 or k141_997_1 | -
Dipeptide transport via ABC system  cgly | ATP [cytosol] + Cys Gly [extracellular space] + H2O [cytosol] => ADP [cytosol] + Cys Gly [cytosol] + H+ [cytosol] + Phosphate [cytosol] | several | - | k141_123_21 or k141_997_1 | -
Dipeptide transport via ABC system  ala glu | Ala L glu L [extracellular space] + ATP [cytosol] + H2O [cytosol] => ADP [cytosol] + Ala L glu L [cytosol] + H+ [cytosol] + Phosphate [cytosol] | several | - | k141_123_21 or k141_997_1 | -
Dipeptide transport via ABC system  gly asn | ATP [cytosol] + Gly asn L [extracellular space] + H2O [cytosol] => ADP [cytosol] + Gly asn L [cytosol] + H+ [cytosol] + Phosphate [cytosol] | several | - | k141_123_21 or k141_997_1 | -
5-Deoxy-D-ribose transport by diffusion | 5'-deoxyribose [cytosol] => 5'-deoxyribose [extracellular space] | several | - | - | -
S-methyl-5-thio-D-ribose 1-phosphate transport via diffusion | 5-Methylthio-5-deoxy-D-ribulose 1-phosphate [cytosol] => 5-Methylthio-5-deoxy-D-ribulose 1-phosphate [extracellular space] | several | - | - | -
Iron (II) transport via ABC system | ATP [cytosol] + Fe2+ [extracellular space] + H2O [cytosol] => ADP [cytosol] + Fe2+ [cytosol] + H+ [cytosol] + Phosphate [cytosol] | several | - | k141_1158_99 or k141_49_17 or (k141_1158_99 and k141_601_117) | -
Iron (III) transport via ABC system | ATP [cytosol] + Iron (Fe3+) [extracellular space] + H2O [cytosol] => ADP [cytosol] + Iron (Fe3+) [cytosol] + H+ [cytosol] + Phosphate [cytosol] | several | 3.6.3.30 | k141_1133_36 or k141_1158_100 or k141_1231_22 or k141_601_116 or k141_701_172 or k141_701_173 or (k141_1133_36 and k141_1158_100) or (k141_1133_36 and k141_701_173) or (k141_1158_100 and k141_601_116) or (k141_1158_100 and k141_701_172) or (k141_601_116 and k141_701_173) or (k141_701_172 and k141_701_173) or (k141_728_58 and k141_917_2) | -
Iron  III  dicitrate transport via ABC system | ATP [cytosol] + 2 Citrate [extracellular space] + Iron (Fe3+) [extracellular space] + H2O [cytosol] => ADP [cytosol] + 2 Citrate [cytosol] + Iron (Fe3+) [cytosol] + H+ [cytosol] + Phosphate [cytosol] | several | - | k141_1158_100 or k141_1309_50 or k141_701_173 or (k141_1133_70 and k141_1158_100) or (k141_1158_100 and k141_601_116) or (k141_601_116 and k141_701_173) | -
Formate transport in via proton symport | Formate [extracellular space] + H+ [extracellular space] => Formate [cytosol] + H+ [cytosol] | several | - | k141_1133_38 | -
D-fructose transport via PEP:Pyr PTS | D-Fructose [extracellular space] + Phosphoenolpyruvate [cytosol] => D-Fructose 1-phosphate [cytosol] + Pyruvate [cytosol] | several | - | k141_463_19 | -
D-fructose transport in via proton symport (periplasm) | D-Fructose [periplasm] + H+ [periplasm] => D-Fructose [cytosol] + H+ [cytosol] | several | - | k141_1321_155 | -
Fumarate reversible transport via symport | Fumarate [extracellular space] + H+ [extracellular space] => Fumarate [cytosol] + H+ [cytosol] | several | - | k141_1386_2 or k141_456_2 | -
Galactarate transport in via proton symport | D Galactarate [extracellular space] + H+ [extracellular space] => D Galactarate [cytosol] + H+ [cytosol] | several | - | k141_1131_9 | -
D-Galactarate transport (transport mechanism unknown - evidence from biolog data) | D-Galactarate [extracellular space] <=> D-Galactarate [cytosol] | several | - | - | -
Galactomannan transport via ABC system | ATP [cytosol] + Galactomannan(n=4 repeat units mannose, alpha-1,4 man) [extracellular space] + H2O [cytosol] => ADP [cytosol] + Galactomannan(n=4 repeat units mannose, alpha-1,4 man) [cytosol] + H+ [cytosol] + Phosphate [cytosol] | several | - | k141_997_1 | -
Galactomannan transport via ABC system | ATP [cytosol] + Galactomannan(n=6 repeat units mannose, alpha-1,4 man) [extracellular space] + H2O [cytosol] => ADP [cytosol] + Galactomannan(n=6 repeat units mannose, alpha-1,4 man) [cytosol] + H+ [cytosol] + Phosphate [cytosol] | several | - | k141_997_1 | -
Galactitol transport via PEP:Pyr PTS | Galactitol [extracellular space] + Phosphoenolpyruvate [cytosol] => Galactitol 1-phosphate [cytosol] + Pyruvate [cytosol] | several | - | k141_463_19 | -
D-galacturonate transport via proton symport, reversible | D-Galacturonate [extracellular space] + H+ [extracellular space] => D-Galacturonate [cytosol] + H+ [cytosol] | several | - | k141_1131_9 | -
D galactose transport in via proton symport | D-Galactose [extracellular space] + H+ [extracellular space] => D-Galactose [cytosol] + H+ [cytosol] | several | - | k141_1321_155 | -
Glucomannan transport via ABC system | ATP [cytosol] + Glucomannan (n=4 repeat units, glc beta-1,4 man) [extracellular space] + H2O [cytosol] => ADP [cytosol] + Glucomannan (n=4 repeat units, glc beta-1,4 man) [cytosol] + H+ [cytosol] + Phosphate [cytosol] | several | - | k141_997_1 | -
Glucomannan transport via ABC system | ATP [cytosol] + Glucomannan (n=6 repeat units, glc beta-1,4 man) [extracellular space] + H2O [cytosol] => ADP [cytosol] + Glucomannan (n=6 repeat units, glc beta-1,4 man) [cytosol] + H+ [cytosol] + Phosphate [cytosol] | several | - | k141_997_1 | -
D-glucuronate transport via proton symport, reversible | D-Glucuronate [extracellular space] + H+ [extracellular space] => D-Glucuronate [cytosol] + H+ [cytosol] | several | - | k141_1131_9 | -
D-glucose transport via PEP:Pyr PTS | D-Glucose [extracellular space] + Phosphoenolpyruvate [cytosol] => D-Glucose 6-phosphate [cytosol] + Pyruvate [cytosol] | several | - | k141_463_19 | -
L-glutamine transport via ABC system | ATP [cytosol] + L-Glutamine [extracellular space] + H2O [cytosol] => ADP [cytosol] + L-Glutamine [cytosol] + H+ [cytosol] + Phosphate [cytosol] | several | 3.6.3.21 | k141_267_34 or k141_318_2 or k141_728_58 | -
Glucan transport via ATP transporter | ATP [cytosol] + Beta-1,3/1,4-glucan (Barley, n=6, Glc beta1->3,4 Glc) [extracellular space] + H2O [cytosol] => ADP [cytosol] + Beta-1,3/1,4-glucan (Barley, n=6, Glc beta1->3,4 Glc) [cytosol] + H+ [cytosol] + Phosphate [cytosol] | several | - | k141_997_1 | -
Glucan transport via ATP transporter | ATP [cytosol] + Beta-1,3/1,4-glucan (Barley, n=4, Glc beta1->3,4 Glc) [extracellular space] + H2O [cytosol] => ADP [cytosol] + Beta-1,3/1,4-glucan (Barley, n=4, Glc beta1->3,4 Glc) [cytosol] + H+ [cytosol] + Phosphate [cytosol] | several | - | k141_997_1 | -
L-glutamate transport via ABC system | ATP [cytosol] + L-Glutamate [extracellular space] + H2O [cytosol] => ADP [cytosol] + L-Glutamate [cytosol] + H+ [cytosol] + Phosphate [cytosol] | several | 3.6.3.21 | k141_318_2 or k141_728_58 | -
L glutamate transport via proton symport  reversible | L-Glutamate [extracellular space] + H+ [extracellular space] => L-Glutamate [cytosol] + H+ [cytosol] | several | - | k141_1386_2 | -
Na+/glutamate symport | L-Glutamate [extracellular space] + Sodium [extracellular space] => L-Glutamate [cytosol] + Sodium [cytosol] | several | - | k141_1386_2 | -
Glycerol 3 phosphate transport in via proton symport | Glycerol 3-phosphate [extracellular space] + H+ [extracellular space] => Glycerol 3-phosphate [cytosol] + H+ [cytosol] | several | - | k141_388_14 | -
Glycine betaine transport via ABC system | ATP [cytosol] + Glycine betaine [extracellular space] + H2O [cytosol] => ADP [cytosol] + Glycine betaine [cytosol] + H+ [cytosol] + Phosphate [cytosol] | several | - | k141_1133_70 or k141_463_5 or k141_716_29 | -
Glycerol-3-phosphate : phosphate antiporter | Glycerol 3-phosphate [extracellular space] + Phosphate [cytosol] => Glycerol 3-phosphate [cytosol] + Phosphate [extracellular space] | several | - | k141_388_14 | -
Gly-Cys ABC transporters | ATP [cytosol] + Gly-Cys [extracellular space] + H2O [cytosol] => ADP [cytosol] + Gly-Cys [cytosol] + Phosphate [cytosol] | several | - | k141_123_21 | -
Dipeptide transport via ABC system gly-gln | ATP [cytosol] + Gly-Gln [extracellular space] + H2O [cytosol] => ADP [cytosol] + Gly-Gln [cytosol] + H+ [cytosol] + Phosphate [cytosol] | several | - | k141_123_21 | -
Tripeptide transport | ATP [cytosol] + Glycine-glycine-glutamine tripeptide [extracellular space] + H2O [cytosol] => ADP [cytosol] + Glycine-glycine-glutamine tripeptide [cytosol] + H+ [cytosol] + Phosphate [cytosol] | several | - | k141_123_21 | -
Gly-Leu ABC transporters | ATP [cytosol] + Gly-Leu [extracellular space] + H2O [cytosol] => ADP [cytosol] + Gly-Leu [cytosol] + Phosphate [cytosol] | several | - | k141_123_21 | -
Dipeptide transport via ABC system gly-met | ATP [cytosol] + Gly-Met [extracellular space] + H2O [cytosol] => ADP [cytosol] + Gly-Met [cytosol] + H+ [cytosol] + Phosphate [cytosol] | several | - | k141_123_21 | -
Gly-Phe ABC transporters | ATP [cytosol] + Gly-Phe [extracellular space] + H2O [cytosol] => ADP [cytosol] + Gly-Phe [cytosol] + Phosphate [cytosol] | several | - | k141_123_21 | -
Gly-Try ABC transporters | ATP [cytosol] + Gly-Tyr [extracellular space] + H2O [cytosol] => ADP [cytosol] + Gly-Tyr [cytosol] + Phosphate [cytosol] | several | - | k141_123_21 | -
Glycine transport via ABC system | ATP [cytosol] + Glycine [periplasm] + H2O [cytosol] => ADP [cytosol] + Glycine [cytosol] + H+ [cytosol] + Phosphate [cytosol] | several | - | k141_318_2 or k141_463_5 | -
Glutathione transport | ATP [cytosol] + Reduced glutathione [extracellular space] + H2O [cytosol] => ADP [cytosol] + Reduced glutathione [cytosol] + H+ [cytosol] + Phosphate [cytosol] | several | - | k141_318_2 or k141_997_1 | -
H2s transport (diffusion) | Hydrogen sulfide [cytosol] <=> Hydrogen sulfide [extracellular space] | several | - | none (spontaneous) | -
Bicarbonate transport via ABC | ATP [cytosol] + H2O [cytosol] + Bicarbonate [extracellular space] => ADP [cytosol] + H+ [cytosol] + Bicarbonate [cytosol] + Phosphate [cytosol] | several | - | k141_1231_36 | -
Hexadecanoate transport via proton symport | H+ [periplasm] + Hexadecanoate (n-C16:0) [periplasm] => H+ [cytosol] + Hexadecanoate (n-C16:0) [cytosol] | several | - | - | -
Heme transport via ABC system | ATP [cytosol] + H2O [cytosol] + Protoheme [extracellular space] => ADP [cytosol] + H+ [cytosol] + Protoheme [cytosol] + Phosphate [cytosol] | several | 3.6.3.41 | k141_601_117 | -
Hexanesulfonate transport via ABC system | ATP [cytosol] + H2O [cytosol] + Hexanesulfonate [extracellular space] => ADP [cytosol] + H+ [cytosol] + Hexanesulfonate [cytosol] + Phosphate [cytosol] | several | - | k141_1231_22 | -
L-histidine transport via ABC system | ATP [cytosol] + H2O [cytosol] + L-Histidine [extracellular space] => ADP [cytosol] + H+ [cytosol] + L-Histidine [cytosol] + Phosphate [cytosol] | several | 3.6.3.21 | k141_318_2 or k141_728_58 | -
L-isoleucine transport via ABC system | ATP [cytosol] + H2O [cytosol] + L-Isoleucine [extracellular space] => ADP [cytosol] + H+ [cytosol] + L-Isoleucine [cytosol] + Phosphate [cytosol] | several | - | k141_318_2 or k141_463_5 or k141_728_58 | -
Inositol transport in via ABC transport | ATP [cytosol] + H2O [cytosol] + Myo-Inositol [extracellular space] => ADP [cytosol] + H+ [cytosol] + Myo-Inositol [cytosol] + Phosphate [cytosol] | several | - | k141_728_58 | -
Inositol transport in via proton symport | H+ [extracellular space] + Myo-Inositol [extracellular space] => H+ [cytosol] + Myo-Inositol [cytosol] | several | - | k141_1321_155 | -
Potassium ABC transporter | ATP [cytosol] + H2O [cytosol] + Potassium [extracellular space] => ADP [cytosol] + H+ [cytosol] + Potassium [cytosol] + Phosphate [cytosol] | several | 3.6.3.10, 3.6.3.12 | k141_1302_10 or k141_1302_9 or (k141_1302_10 and k141_1302_9) or (k141_1302_10 and k141_1302_8 and k141_1302_9) | -
Cysteate transport via ABC system | L-Cysteate [extracellular space] + ATP [cytosol] + H2O [cytosol] => L-Cysteate [cytosol] + ADP [cytosol] + H+ [cytosol] + Phosphate [cytosol] | several | - | k141_1231_22 | -
L-leucine transport via ABC system | ATP [cytosol] + H2O [cytosol] + L-Leucine [extracellular space] => ADP [cytosol] + H+ [cytosol] + L-Leucine [cytosol] + Phosphate [cytosol] | several | - | k141_318_2 or k141_463_5 or k141_728_58 | -
L-leucine transport in via sodium symport | L-Leucine [periplasm] + Sodium [periplasm] <=> L-Leucine [cytosol] + Sodium [cytosol] | several | - | - | -
Laminoribiose transport via ABC-transporter | ATP [cytosol] + H2O [cytosol] + Laminaribiose [extracellular space] => ADP [cytosol] + H+ [cytosol] + Laminaribiose [cytosol] + Phosphate [cytosol] | several | - | - | -
Tripeptide transport | ATP [cytosol] + H2O [cytosol] + Lysine-glutamine-glycine tripeptide [extracellular space] => ADP [cytosol] + H+ [cytosol] + Lysine-glutamine-glycine tripeptide [cytosol] + Phosphate [cytosol] | several | - | k141_123_21 | -
Malate HNa lactate antiporter | 2 H+ [extracellular space] + L-Lactate [cytosol] + L-Malate [extracellular space] + Sodium [cytosol] => 2 H+ [cytosol] + L-Lactate [extracellular space] + L-Malate [cytosol] + Sodium [extracellular space] | several | - | k141_1309_13 | -
L malate reversible transport via proton symport | H+ [extracellular space] + L-Malate [extracellular space] => H+ [cytosol] + L-Malate [cytosol] | several | - | k141_1386_2 or k141_456_2 or k141_609_1 | -
Namalate symporter | L-Malate [extracellular space] + Sodium [extracellular space] => L-Malate [cytosol] + Sodium [cytosol] | several | - | k141_456_2 | -
Mannotetraose transport via ABC transporter | ATP [cytosol] + H2O [cytosol] + Mannotetraose [extracellular space] => ADP [cytosol] + H+ [cytosol] + Mannotetraose [cytosol] + Phosphate [cytosol] | several | - | - | -
D-mannose transport via PEP:Pyr PTS | D-Mannose [extracellular space] + Phosphoenolpyruvate [cytosol] => D-Mannose 6-phosphate [cytosol] + Pyruvate [cytosol] | several | - | k141_463_19 | -
Melibiose transport (transport mechanism unknown - evidence from biolog data) | Melibiose [extracellular space] <=> Melibiose [cytosol] | several | - | - | -
D-methionine transport via ABC system | ATP [cytosol] + H2O [cytosol] + D-Methionine [extracellular space] => ADP [cytosol] + H+ [cytosol] + D-Methionine [cytosol] + Phosphate [cytosol] | several | - | k141_49_25 or k141_728_58 or k141_982_2 or (k141_1187_1 and k141_267_34) | -
L methionine R oxide transport via ABC system | ATP [cytosol] + H2O [cytosol] + L methionine R oxide [extracellular space] => ADP [cytosol] + H+ [cytosol] + L methionine R oxide [cytosol] + Phosphate [cytosol] | several | - | k141_49_25 or k141_982_2 | -
L methionine S oxide transport via ABC system | ATP [cytosol] + H2O [cytosol] + L Methionine S oxide [extracellular space] => ADP [cytosol] + H+ [cytosol] + L Methionine S oxide [cytosol] + Phosphate [cytosol] | several | - | k141_49_25 or k141_982_2 | -
L-methionine transport via ABC system | ATP [cytosol] + H2O [cytosol] + L-Methionine [extracellular space] => ADP [cytosol] + H+ [cytosol] + L-Methionine [cytosol] + Phosphate [cytosol] | several | - | k141_318_2 or k141_49_25 or k141_728_58 or k141_982_2 | -
Magnesium transport in/out via permease (no H+) | Magnesium [cytosol] <=> Magnesium [extracellular space] | several | - | k141_1321_141 or k141_701_77 or k141_984_17 | -
D-Mannitol 1-phosphate transport (transport mechanism unknown - evidence from biolog data) | D-Mannitol 1-phosphate [extracellular space] <=> D-Mannitol 1-phosphate [cytosol] | several | - | - | -
Mannitol transport via PEP:Pyr PTS | D-Mannitol [extracellular space] + Phosphoenolpyruvate [cytosol] => D-Mannitol 1-phosphate [cytosol] + Pyruvate [cytosol] | several | - | k141_463_19 | -
Manganese transport via ABC system | ATP [cytosol] + H2O [cytosol] + Manganese [extracellular space] => ADP [cytosol] + H+ [cytosol] + Manganese [cytosol] + Phosphate [cytosol] | several | 3.6.3.35 | k141_1133_36 or k141_1133_8 or (k141_1133_36 and k141_1254_26) or (k141_1133_36 and k141_1133_37 and k141_1254_26) | -
Molybdate transport via ABC system | ATP [cytosol] + H2O [cytosol] + Molybdate [extracellular space] => ADP [cytosol] + H+ [cytosol] + Molybdate [cytosol] + Phosphate [cytosol] | several | 3.6.3.29 | k141_917_2 | -
Methanesulfonate transport via ABC system | ATP [cytosol] + H2O [cytosol] + Methanesulfonate [extracellular space] => ADP [cytosol] + H+ [cytosol] + Methanesulfonate [cytosol] + Phosphate [cytosol] | several | - | k141_1231_22 | -
NADH: quinone oxidoreductas, NQR-type | 4 H+ [cytosol] + Sodium [cytosol] + NADH [cytosol] + Ubiquinone-8 [cytosol] => 3 H+ [periplasm] + Sodium [periplasm] + NAD+ [cytosol] + Ubiquinol-8 [cytosol] | several | - | k141_1186_17 and k141_1186_18 and k141_1186_19 and k141_1186_21 | -
Sodium proton antiporter (H:NA is 2) | 2 H+ [extracellular space] + Sodium [cytosol] => 2 H+ [cytosol] + Sodium [extracellular space] | several | - | k141_1014_5 or k141_1343_71 or (k141_1014_5 and k141_1309_13) | -
Nickel transport in/out via permease(noH+) | Nickel [cytosol] <=> Nickel [extracellular space] | several | - | k141_701_77 | -
Octadecanoate transport via proton symport | H+ [periplasm] + Octadecanoate (n-C18:0) [periplasm] => H+ [cytosol] + Octadecanoate (n-C18:0) [cytosol] | several | - | - | -
Octadecenoate transport via proton symport | H+ [periplasm] + Octadecenoate (n-C18:1) [periplasm] => H+ [cytosol] + Octadecenoate (n-C18:1) [cytosol] | several | - | - | -
OXAt_1 | Oxalate [extracellular space] <=> Oxalate [cytosol] | several | - | - | -
Phosphate transport via ABC system | ATP [cytosol] + H2O [cytosol] + Phosphate [extracellular space] => ADP [cytosol] + H+ [cytosol] + 2 Phosphate [cytosol] | several | 3.6.3.27 | k141_982_2 | -
Inorganic diphosphatase (sodium translocation) | H2O [cytosol] + Sodium [cytosol] + Diphosphate [cytosol] => H+ [cytosol] + Sodium [extracellular space] + 2 Phosphate [cytosol] | several | - | k141_49_122 | -
Propanoyl phosphate transport (transport mechanism unknown - evidence from biolog data) | Propanoyl phosphate [extracellular space] <=> Propanoyl phosphate [cytosol] | several | - | - | -
Diphosphate transport in via ABC system | ATP [cytosol] + H2O [cytosol] + Diphosphate [extracellular space] => ADP [cytosol] + H+ [cytosol] + Phosphate [cytosol] + Diphosphate [cytosol] | several | - | k141_982_2 | -
Tripeptide Opp3 transport | ATP [cytosol] + H2O [cytosol] + Proline-histidine-glutamine tripeptide [extracellular space] => ADP [cytosol] + H+ [cytosol] + Phosphate [cytosol] + Proline-histidine-glutamine tripeptide [cytosol] | several | - | k141_997_1 | -
L-proline transport via ABC system | ATP [cytosol] + H2O [cytosol] + L-Proline [extracellular space] => ADP [cytosol] + H+ [cytosol] + Phosphate [cytosol] + L-Proline [cytosol] | several | - | k141_1133_70 or k141_318_2 or k141_463_5 or k141_716_29 or k141_728_58 | -
Putrescine transport via ABC system | ATP [cytosol] + H2O [cytosol] + Putrescine [extracellular space] => ADP [cytosol] + H+ [cytosol] + Phosphate [cytosol] + Putrescine [cytosol] | several | 3.6.3.31 | k141_1158_99 | -
Raffinose transport in via proton symport | H+ [extracellular space] + Raffinose [extracellular space] => H+ [cytosol] + Raffinose [cytosol] | several | - | - | -
Riboflavin transport in via proton symport | H+ [extracellular space] + Riboflavin C17H20N4O6 [extracellular space] => H+ [cytosol] + Riboflavin C17H20N4O6 [cytosol] | several | - | k141_31_4 | -
L-Rhamnose transport (transport mechanism unknown - evidence from biolog data) | L-Rhamnose [extracellular space] <=> L-Rhamnose [cytosol] | several | - | - | -
L-rhamnose transport (ATP-dependent) | ATP [cytosol] + H2O [cytosol] + L-Rhamnose [extracellular space] => ADP [cytosol] + H+ [cytosol] + Phosphate [cytosol] + L-Rhamnose [cytosol] | several | - | k141_997_1 | -
Tripeptide transport | ATP [cytosol] + H2O [cytosol] + Serine-glutamine-glycine tripeptide [extracellular space] => ADP [cytosol] + H+ [cytosol] + Phosphate [cytosol] + Serine-glutamine-glycine tripeptide [cytosol] | several | - | k141_123_21 or k141_997_1 | -
L-serine transport via ABC system (periplasm) | ATP [cytosol] + H2O [cytosol] + L-Serine [periplasm] => ADP [cytosol] + H+ [cytosol] + Phosphate [cytosol] + L-Serine [cytosol] | several | - | k141_463_5 | -
Siderophore Mediated Iron Acquisition: Staphyloferrin A transport via ABC | ATP [cytosol] + H2O [cytosol] + Iron bound extracellular staphyloferrin B [extracellular space] => ADP [cytosol] + Fe2+ [cytosol] + H+ [cytosol] + Phosphate [cytosol] + Staphyloferrin B [cytosol] | several | - | k141_1158_99 | -
STFRNBt | Staphyloferrin B [cytosol] => Staphyloferrin B [extracellular space] | several | - | - | -
Siderophore Mediated Iron Acquisition: Staphyloferrin B transport via ABC | ATP [cytosol] + H2O [cytosol] + Iron bound extracellular staphyloferrin A [extracellular space] => ADP [cytosol] + Fe2+ [cytosol] + H+ [cytosol] + Phosphate [cytosol] + Staphyloferrin A [cytosol] | several | - | k141_1158_99 and k141_601_117 | -
Siderophore Mediated Iron Acquisition: Staphyloferrin A export | ATP [cytosol] + H2O [cytosol] + Staphyloferrin A [cytosol] => ADP [cytosol] + H+ [cytosol] + Phosphate [cytosol] + Staphyloferrin A [extracellular space] | several | - | k141_1158_99 | -
Sucrose transport via PEP:Pyr PTS | Phosphoenolpyruvate [cytosol] + Sucrose [extracellular space] => Pyruvate [cytosol] + Sucrose 6-phosphate [cytosol] | several | - | k141_463_19 | -
Sulfate transport via ABC system | ATP [cytosol] + H2O [cytosol] + Sulfate [extracellular space] => ADP [cytosol] + H+ [cytosol] + Phosphate [cytosol] + Sulfate [cytosol] | several | 3.6.3.25 | k141_267_34 or k141_450_31 or k141_728_58 or k141_917_2 | -
Sulfur diffusion | Sulfur [extracellular space] <=> Sulfur [cytosol] | several | - | none (spontaneous) | -
Taurine transport via ABC system | ATP [cytosol] + H2O [cytosol] + Taurine [extracellular space] => ADP [cytosol] + H+ [cytosol] + Phosphate [cytosol] + Taurine [cytosol] | several | 3.6.3.36 | k141_1131_40 or k141_1231_22 | -
Trehalose transport via PEP:Pyr PTS | Phosphoenolpyruvate [cytosol] + Trehalose [extracellular space] => Pyruvate [cytosol] + Alpha,alpha'-Trehalose 6-phosphate [cytosol] | several | 2.7.1.69 | k141_463_19 | -
Thiosulfate transport via ABC system | ATP [cytosol] + H2O [cytosol] + Thiosulfate [extracellular space] => ADP [cytosol] + H+ [cytosol] + Phosphate [cytosol] + Thiosulfate [cytosol] | several | 3.6.3.25 | k141_450_31 or k141_917_2 | -
Tetradecanoate transport via proton symport | H+ [periplasm] + Tetradecanoate (n-C14:0) [periplasm] => H+ [cytosol] + Tetradecanoate (n-C14:0) [cytosol] | several | - | - | -
L-valine transport via ABC system | ATP [cytosol] + H2O [cytosol] + L-Valine [extracellular space] => ADP [cytosol] + H+ [cytosol] + Phosphate [cytosol] + L-Valine [cytosol] | several | - | k141_318_2 or k141_463_5 or k141_728_58 | -
Xylotriose ABC transport | ATP [cytosol] + H2O [cytosol] + Xylotriose [extracellular space] => ADP [cytosol] + H+ [cytosol] + Phosphate [cytosol] + Xylotriose [cytosol] | several | - | - | -
Oligo-xylan ABC transport | ATP [cytosol] + H2O [cytosol] + Xylan (4 backbone units, 1 glcur side chain) [extracellular space] => ADP [cytosol] + H+ [cytosol] + Phosphate [cytosol] + Xylan (4 backbone units, 1 glcur side chain) [cytosol] | several | - | k141_997_1 | -
Xylobiose ABC transport | ATP [cytosol] + H2O [cytosol] + Xylobiose [extracellular space] => ADP [cytosol] + H+ [cytosol] + Phosphate [cytosol] + Xylobiose [cytosol] | several | - | - | -
D-xylose transport via ABC system | ATP [cytosol] + H2O [cytosol] + D-Xylose [extracellular space] => ADP [cytosol] + H+ [cytosol] + Phosphate [cytosol] + D-Xylose [cytosol] | several | - | k141_388_18 or k141_997_1 | -
D-xylose transport in via proton symport | H+ [extracellular space] + D-Xylose [extracellular space] => H+ [cytosol] + D-Xylose [cytosol] | several | - | k141_1321_155 | -
Facilitated diffusion | Folate [extracellular space] => Folate [cytosol] | several | - | k141_31_4 | -
Acetoin transport via ABC system | R Acetoin [extracellular space] + ATP [cytosol] + H2O [cytosol] => R Acetoin [cytosol] + ADP [cytosol] + H+ [cytosol] + Phosphate [cytosol] | several | - | k141_267_34 or (k141_1133_70 and k141_267_34) | -
Acetoin efflux  via ABC system | R Acetoin [cytosol] + ATP [cytosol] + H2O [cytosol] => R Acetoin [extracellular space] + ADP [cytosol] + H+ [cytosol] + Phosphate [cytosol] | several | - | k141_1133_70 and k141_267_34 | -
Choline transport via ABC system | ATP [cytosol] + Choline [extracellular space] + H2O [cytosol] => ADP [cytosol] + Choline [cytosol] + H+ [cytosol] + Phosphate [cytosol] | several | - | k141_49_25 or k141_716_29 | -
T00114b | ATP [cytosol] + Choline [cytosol] + H2O [cytosol] => ADP [cytosol] + Choline [extracellular space] + H+ [cytosol] + Phosphate [cytosol] | several | - | - | -
Cobalt (Co+2) transport via diffusion (extracellular to cytoplasm) | Co2+ [cytosol] <=> Co2+ [extracellular space] | several | - | k141_701_77 or k141_984_17 | -
Cobalt transport via ABC system | ATP [cytosol] + Co2+ [extracellular space] + H2O [cytosol] => ADP [cytosol] + Co2+ [cytosol] + H+ [cytosol] + Phosphate [cytosol] | several | - | k141_1231_22 or k141_305_1 or k141_31_4 | -
Copper transport via ABC system | ATP [cytosol] + Copper [extracellular space] + H2O [cytosol] => ADP [cytosol] + Copper [cytosol] + H+ [cytosol] + Phosphate [cytosol] | several | 3.6.3.4 | k141_1302_9 | -
Copper export via ATPase | ATP [cytosol] + Copper [cytosol] + H2O [cytosol] => ADP [cytosol] + Copper [extracellular space] + H+ [cytosol] + Phosphate [cytosol] | several | 3.6.3.4 | k141_1133_65 or k141_1302_9 or (k141_1133_65 and k141_1302_9) | -
D-ribose transport via ABC system | ATP [cytosol] + H2O [cytosol] + D-Ribose [extracellular space] => ADP [cytosol] + H+ [cytosol] + Phosphate [cytosol] + D-Ribose [cytosol] | several | 3.6.3.17 | k141_1131_40 or k141_161_9 or k141_31_4 | -
D ribose transport out via ABC system | ATP [cytosol] + H2O [cytosol] + D-Ribose [cytosol] => ADP [cytosol] + H+ [cytosol] + Phosphate [cytosol] + D-Ribose [extracellular space] | several | - | k141_31_4 | -
Zinc transport out via antiport | H+ [extracellular space] + Potassium [extracellular space] + Zinc [cytosol] => H+ [cytosol] + Potassium [cytosol] + Zinc [extracellular space] | several | - | k141_701_25 | -
Zinc transport via ABC system | ATP [cytosol] + H2O [cytosol] + Zinc [extracellular space] => ADP [cytosol] + H+ [cytosol] + Phosphate [cytosol] + Zinc [cytosol] | several | 3.6.3.5 | k141_1133_36 or k141_1254_26 or (k141_1133_36 and k141_1254_26) or (k141_1254_26 and k141_388_18) or (k141_1133_36 and k141_1133_37 and k141_1254_26) | -